Prevotella_sp._TF2-5_[PrespTF25_FD]-draft (thh32/MiMiC2): succinate to cytochrome c oxidase via plastocyanin
Organism: Prevotella sp.
13 reactions and 6 genes.

- H+ + NADH + Menaquinone 7 => NAD + mql7 in the cytosol. quinone reductase (EC 7.1.1.2, 1.6.5.3), encoded by scaffold00002_172966_174930 and scaffold00002_175017_176477 and scaffold00002_176768_177910 and scaffold00002_168104_168571 and scaffold00002_169054_170406.
- H+ + NADH + Q => NAD + QH2 in the cytosol. NADH:ubiquinone oxidoreductase (EC 7.1.1.2, 1.6.5.3), encoded by scaffold00002_172966_174930 and scaffold00002_175017_176477 and scaffold00002_176768_177910 and scaffold00002_168104_168571 and scaffold00002_169054_170406 and scaffold00002_170505_171527.
- 5 H+ [cytosol] + NADH [cytosol] + Ubiquinone-8 [cytosol] <=> NAD [cytosol] + 4 H+ [extracellular space] + Ubiquinol-8 [cytosol]. NADH dehydrogenase (ubiquinone-8 & 3 protons) (periplasm) (EC 7.1.1.2, 1.6.5.3), encoded by scaffold00002_172966_174930 and scaffold00002_175017_176477 and scaffold00002_176768_177910 and scaffold00002_168104_168571 and scaffold00002_169054_170406.
- H+ + NADH + Ubiquinone-8 => NAD + Ubiquinol-8 in the cytosol. dihydronicotinamide adenine dinucleotide-coenzyme Q reductase (EC 7.1.1.2, 1.6.5.3), encoded by scaffold00002_172966_174930 and scaffold00002_175017_176477 and scaffold00002_176768_177910 and scaffold00002_168104_168571 and scaffold00002_169054_170406.
- H+ + NADH + Ubiquinone-6 => NAD + Ubiquinol-6 in the cytosol. Complex I dehydrogenase (EC 7.1.1.2, 1.6.5.3), encoded by scaffold00002_172966_174930 and scaffold00002_175017_176477 and scaffold00002_176768_177910 and scaffold00002_168104_168571 and scaffold00002_169054_170406.
- 5 H+ [cytosol] + NADH [cytosol] + Menaquinone 7 [cytosol] => NAD [cytosol] + 4 H+ [extracellular space] + mql7 [cytosol]. NADH dehydrogenase (menaquinone-7 & 4 protons) (EC 7.1.1.2, 1.6.5.3), encoded by scaffold00002_172966_174930 and scaffold00002_175017_176477 and scaffold00002_176768_177910 and scaffold00002_168104_168571 and scaffold00002_169054_170406.
- 5 H+ [cytosol] + NADH [cytosol] + methylmenaquinone 7 [cytosol] <=> NAD [cytosol] + 4 H+ [extracellular space] + methymenaquinol 7 [cytosol]. NADH dehydrogenase (methylmenaquinone-7 & 4 protons) (EC 7.1.1.2, 1.6.5.3), encoded by scaffold00002_172966_174930 and scaffold00002_175017_176477 and scaffold00002_176768_177910 and scaffold00002_168104_168571 and scaffold00002_169054_170406.
- H+ + NADH + Menaquinone 8 => NAD + Menaquinol 8 in the cytosol. NADH dehydrogenase (menaquinone-8 & 0 protons) (EC 7.1.1.2, 1.6.5.3), encoded by scaffold00002_172966_174930 and scaffold00002_175017_176477 and scaffold00002_176768_177910 and scaffold00002_168104_168571 and scaffold00002_169054_170406.
- NAD [cytosol] + 3 H+ [extracellular space] + Menaquinol 8 [cytosol] => 4 H+ [cytosol] + NADH [cytosol] + Menaquinone 8 [cytosol]. NADH dehydrogenase (menaquinone-8 & 3 protons) (periplasm) (EC 7.1.1.2, 1.6.5.3), encoded by scaffold00002_172966_174930 and scaffold00002_175017_176477 and scaffold00002_176768_177910 and scaffold00002_168104_168571 and scaffold00002_169054_170406.
- 3 H+ [cytosol] + NADH [cytosol] + Menaquinone 8 [cytosol] => NAD [cytosol] + 2 H+ [extracellular space] + Menaquinol 8 [cytosol]. NADH dehydrogenase (menaquinone-8 & 2 protons) (EC 7.1.1.2, 1.6.5.3), encoded by scaffold00002_172966_174930 and scaffold00002_175017_176477 and scaffold00002_176768_177910 and scaffold00002_168104_168571 and scaffold00002_169054_170406.
- NAD [cytosol] + 3 H+ [extracellular space] + 2-Demethylmenaquinol 8 [cytosol] => 4 H+ [cytosol] + NADH [cytosol] + 2-Demethylmenaquinone 8 [cytosol]. NADH dehydrogenase (demethylmenaquinone-8 & 3 protons) (periplasm) (EC 7.1.1.2, 1.6.5.3), encoded by scaffold00002_172966_174930 and scaffold00002_175017_176477 and scaffold00002_176768_177910 and scaffold00002_168104_168571 and scaffold00002_169054_170406.
- H+ + NADH + 2-Demethylmenaquinone 8 => NAD + 2-Demethylmenaquinol 8 in the cytosol. quinone reductase (EC 7.1.1.2, 1.6.5.3), encoded by scaffold00002_172966_174930 and scaffold00002_175017_176477 and scaffold00002_176768_177910 and scaffold00002_168104_168571 and scaffold00002_169054_170406.
- 3.8 H+ [cytosol] + NADH [cytosol] + 2-Demethylmenaquinone 8 [cytosol] => NAD [cytosol] + 2.8 H+ [extracellular space] + 2-Demethylmenaquinol 8 [cytosol]. NADH dehydrogenase (demethylmenaquinone-8 & 2.8 protons) (EC 7.1.1.2, 1.6.5.3), encoded by scaffold00002_172966_174930 and scaffold00002_175017_176477 and scaffold00002_176768_177910 and scaffold00002_168104_168571 and scaffold00002_169054_170406.

Genes: scaffold00002_172966_174930, scaffold00002_175017_176477, scaffold00002_176768_177910, scaffold00002_168104_168571, scaffold00002_169054_170406, scaffold00002_170505_171527